One subsystem of 457421.0 (lanl/friendlyNets), a genome-scale metabolic model of Clostridiales bacterium 1_7_47FAA: 5 reactions and 17 genes.
The model file names no subsystems; reactions are grouped by the subsystem or pathway that their identifiers have in BiGG, VMH, KEGG or MetaCyc, so a group may be only a fragment of its pathway.

1. Butanoyl-CoA:acetate CoA-transferase, EC 2.8.3.8
   Butyryl-CoA + Acetate <=> Butyrate + Acetyl-CoA  (cytosol)
   Genes: EEQ62130.1 or EEQ57073.1 or EEQ60934.1

2. rxn02527, EC 1.1.1.-
   Butanal + NADH + H+ <=> n-Butanol + NAD  (cytosol)
   Genes: EEQ57068.1 or EEQ57089.1 or EEQ59426.1 or EEQ60415.1 or EEQ58328.1

3. (R)-Malate:NAD+ oxidoreductase (decarboxylating), EC 1.1.1.83
   D-Malate + NAD => NADH + CO2 + Pyruvate  (cytosol)
   Genes: EEQ59391.1

4. Acetoacetate:CoA ligase (AMP-forming), EC 6.2.1.16
   ATP + CoA + Acetoacetate => PPi + AMP + H+ + Acetoacetyl-CoA  (cytosol)
   Genes: EEQ59162.1 or EEQ62424.1 or EEQ60798.1 or EEQ60283.1 or EEQ58445.1 or EEQ62131.1

5. butanoyl-CoA:phosphate butanoyltransferase, EC 2.3.1.19
   Phosphate + Butyryl-CoA <=> Butanoylphosphate + CoA  (cytosol)
   Genes: EEQ58914.1 or EEQ57602.1

Genes: EEQ62130.1, EEQ57073.1, EEQ60934.1, EEQ57068.1, EEQ57089.1, EEQ59426.1, EEQ60415.1, EEQ58328.1, EEQ59391.1, EEQ59162.1, EEQ62424.1, EEQ60798.1, EEQ60283.1, EEQ58445.1, EEQ62131.1, EEQ58914.1, EEQ57602.1

Subsystem: Butanoate metabolism